AGORA2 Peptostreptococcus anaerobius DSM 2949: Sulfur metabolism
Organism: Peptostreptococcus anaerobius DSM 2949
3 reactions and 7 genes.
Reactions are grouped by the subsystem they have in other AGORA2 strains.

1. Thioredoxin reductase (EC 1.8.1.9) (TRDRr)
   proton + Nicotinamide adenine dinucleotide phosphate - reduced + Oxidized thioredoxin <=> Nicotinamide adenine dinucleotide phosphate + Reduced thioredoxin  (cytoplasm)
   Genes: g.29656.CDS.1050 or g.29656.CDS.831

2. Thiosulfate thiol sulfurtransferase (TSULST)
   2 Reduced glutathione + thiosulfate(2-) <=> Oxidized glutathione + Hydrogen sulfide + Sulfite  (cytoplasm)
   Genes: g.29656.CDS.853 or g.29656.CDS.1144

3. sulfite reductase (NADPH2) (SULRi), EC 1.8.1.2
   5 proton + 3 Nicotinamide adenine dinucleotide phosphate - reduced + Sulfite => 3 Water + Hydrogen sulfide + 3 Nicotinamide adenine dinucleotide phosphate  (cytoplasm)
   Genes: 1122950.3.peg.685 and 1122950.3.peg.686 and 1122950.3.peg.687

Genes: 1122950.3.peg.685, 1122950.3.peg.686, 1122950.3.peg.687, g.29656.CDS.1050, g.29656.CDS.831, g.29656.CDS.853, g.29656.CDS.1144